Cardiolipin Biosynthesis CL(14:0/i-14:0/17:0/20:0) (PW204694)

Organism: Homo sapiens
Category: Metabolic

Description:
Cardiolipin (CL) is an important component of the inner mitochondrial membrane where it constitutes about 20% of the total lipid composition. It is essential for the optimal function of numerous enzymes that are involved in mitochondrial energy metabolism (Wikipedia). Cardiolipin biosynthesis occurs mainly in the mitochondria, but there also exists an alternative synthesis route for CDP-diacylglycerol that takes place in the endoplasmic reticulum. This second route may supplement this pathway. All membrane-localized enzymes are coloured dark green in the image. First, dihydroxyacetone phosphate (or glycerone phosphate) from glycolysis is used by the cytosolic enzyme glycerol-3-phosphate dehydrogenase [NAD(+)] to synthesize sn-glycerol 3-phosphate. Second, the mitochondrial outer membrane enzyme glycerol-3-phosphate acyltransferase esterifies an acyl-group to the sn-1 position of sn-glycerol 3-phosphate to form 1-acyl-sn-glycerol 3-phosphate (lysophosphatidic acid or LPA). Third, the enzyme 1-acyl-sn-glycerol-3-phosphate acyltransferase converts LPA into phosphatidic acid (PA or 1,2-diacyl-sn-glycerol 3-phosphate) by esterifying an acyl-group to the sn-2 position of the glycerol backbone. PA is then transferred to the inner mitochondrial membrane to continue cardiolipin synthesis. Fourth, magnesium-dependent phosphatidate cytidylyltransferase catalyzes the conversion of PA into CDP-diacylglycerol. Fifth, CDP-diacylglycerol--glycerol-3-phosphate 3-phosphatidyltransferase synthesizes phosphatidylglycerophosphate (PGP). Sixth, phosphatidylglycerophosphatase and protein-tyrosine phosphatase dephosphorylates PGP to form phosphatidylglycerol (PG). Last, cardiolipin synthase catalyzes the synthesis of cardiolipin by transferring a phosphatidyl group from a second CDP-diacylglycerol to PG. It requires a divalent metal cation cofactor.

References:
PMID 16678169, PMID 21173190, PMID 22409430, PMID 16460752